Ubiquinone and other terpenoid-quinone biosynthesis in an organism that the file does not name
Subsystem of Clostridium_ramosum (ChildrenGutMicrobialGEMs), a genome-scale metabolic model of an organism that the file does not name. It holds 10 reactions.

- 2-Oxoglutarate + L-Tyrosine ⇌ L-Glutamate + p-hydroxyphenylpyruvate in the cytosol. L-Tyrosine:2-oxoglutarate aminotransferase (EC 2.6.1.1), no gene assigned.
- S-Adenosyl-L-methionine + 2-Octaprenyl-6-methoxy-1,4-benzoquinone → H+ + S-Adenosyl-homocysteine + 2-Octaprenyl-3-methyl-6-methoxy-1,4-benzoquinone in the cytosol. rxn03397 (EC 2.1.1.-), encoded by unknown gene.
- NADPH + O2 + 2-Octaprenyl-3-methyl-6-methoxy-1,4-benzoquinone → H2O + NADP + 2-Octaprenyl-3-methyl-5-hydroxy-6-methoxy-1,4-benzoquinone in the cytosol. 2-Octaprenyl-3-methyl-6-methoxy-1,4-benzoquinone ,NADPH2:oxygen (EC 1.14.13.-), encoded by unknown gene.
- S-Adenosyl-L-methionine + 2-Octaprenyl-3-methyl-5-hydroxy-6-methoxy-1,4-benzoquinone → S-Adenosyl-homocysteine + Ubiquinone-8 in the cytosol. 3-demethylubiquinone-9 3-o-methyltransferase (EC 2.1.1.64), encoded by unknown gene.
- SHCHC → H2O + Succinylbenzoate in the cytosol. O-succinylbenzoate-CoA synthase (EC 4.2.1.-), encoded by unknown gene.
- H+ + ATP + CoA + Succinylbenzoate → PPi + AMP + Succinylbenzoyl-CoA in the cytosol. O-Succinylbenzoate:CoA ligase (AMP-forming) (EC 6.2.1.26), encoded by unknown gene.
- S-Adenosyl-L-methionine + 2-Octaprenyl-6-hydroxyphenol → H+ + S-Adenosyl-homocysteine + 2-Octaprenyl-6-methoxyphenol in the cytosol. 2-octaprenyl-6-hydroxyphenol methylase (EC 2.1.1.222), encoded by unknown gene.
- Farnesylfarnesylgeraniol + 4-Hydroxybenzoate → PPi + 3-Octaprenyl-4-hydroxybenzoate in the cytosol. Hydroxybenzoate octaprenyltransferase (EC 2.5.1.-), encoded by unknown gene.
- H+ + 3-Octaprenyl-4-hydroxybenzoate → CO2 + 2-Octaprenylphenol in the cytosol. Octaprenyl-hydroxybenzoate decarboxylase (EC 4.1.1.-), encoded by unknown gene.
- Chorismate → Isochorismate in the cytosol. Chorismate hydroxymutase (EC 5.4.4.2), encoded by unknown gene.